iJDZ836 (ModelSEED/ModelSEEDDatabase): Reactions with no subsystem (part 5 of 5)
Organism: Neurospora crassa OR74A
1097 reactions and 309 genes.

872. TRANS-RXN2T-18 (TRANS-RXN2T-18-CPD0-1110/PROTON//CPD0-1110/PROTON.35.-L2R[CCO-PM-FUNGI])
   beta-D-ribopyranose [extracellular space] + H+ [extracellular space] -> beta-D-ribopyranose [cytosol] + H+ [cytosol]

873. TRANS-RXN2T-18 (TRANS-RXN2T-18-CPD0-1108/PROTON//CPD0-1108/PROTON.35.-L2R[CCO-PM-FUNGI])
   beta-D-ribofuranose [extracellular space] + H+ [extracellular space] -> beta-D-ribofuranose [cytosol] + H+ [cytosol]

874. TRANS-RXN2T-18 (TRANS-RXN2T-18-CPD-10330/PROTON//CPD-10330/PROTON.35.-L2R[CCO-PM-FUNGI])
   alpha-D-ribofuranose [extracellular space] + H+ [extracellular space] -> alpha-D-ribofuranose [cytosol] + H+ [cytosol]

875. TRANS-RXN2T-18 (TRANS-RXN2T-18-D-XYLULOSE/PROTON//D-XYLULOSE/PROTON.37.-L2R[CCO-PM-FUNGI])
   D-xylulose [extracellular space] + H+ [extracellular space] -> D-xylulose [cytosol] + H+ [cytosol]

876. TRANS-RXN2T-18 (TRANS-RXN2T-18-BETA-L-ARABINOSE/PROTON//BETA-L-ARABINOSE/PROTON.49.-L2R[CCO-PM-FUNGI])
   beta-L-arabinopyranose [extracellular space] + H+ [extracellular space] -> beta-L-arabinopyranose [cytosol] + H+ [cytosol]

877. TRANS-RXN2T-18 (TRANS-RXN2T-18-CPD-9569/PROTON//CPD-9569/PROTON.33.-L2R[CCO-PM-FUNGI])
   L-sorbose [extracellular space] + H+ [extracellular space] -> L-sorbose [cytosol] + H+ [cytosol]

878. 1.1.1.289-RXN (_1.1.1.289-RXN-R2L)
   L-sorbose + NADPH + H+ -> D-sorbitol + NADP+  (cytosol)
   Genes: fox-2

879. 1.1.1.289-RXN (_1.1.1.289-RXN-L2R)
   D-sorbitol + NADP+ -> L-sorbose + NADPH + H+  (cytosol)
   Genes: fox-2

880. TRANS-RXN2T-18 (TRANS-RXN2T-18-CPD-12601/PROTON//CPD-12601/PROTON.35.-L2R[CCO-PM-FUNGI])
   beta-D-mannose [extracellular space] + H+ [extracellular space] -> beta-D-mannose [cytosol] + H+ [cytosol]

881. MANNKIN-RXN (MANNKIN-RXN-L2R), EC 2.7.1.7
   beta-D-mannose + ATP -> D-mannose 6-phosphate + ADP + H+  (cytosol)
   Genes: emp-1

882. MANNKIN-RXN (MANNKIN-RXN-R2L), EC 2.7.1.7
   D-mannose 6-phosphate + ADP + H+ -> beta-D-mannose + ATP  (cytosol)
   Genes: emp-1

883. TRANS-RXN2T-18 (TRANS-RXN2T-18-CPD-10723/PROTON//CPD-10723/PROTON.35.-L2R[CCO-PM-FUNGI])
   alpha-D-fructofuranose [extracellular space] + H+ [extracellular space] -> alpha-D-fructofuranose [cytosol] + H+ [cytosol]

884. TRANS-RXN2T-18 (TRANS-RXN2T-18-CPD-10726/PROTON//CPD-10726/PROTON.35.-L2R[CCO-PM-FUNGI])
   beta-D-fructopyranose [extracellular space] + H+ [extracellular space] -> beta-D-fructopyranose [cytosol] + H+ [cytosol]

885. TRANS-RXN2T-18 (TRANS-RXN2T-18-CPD-10725/PROTON//CPD-10725/PROTON.35.-L2R[CCO-PM-FUNGI])
   alpha-D-fructopyranose [extracellular space] + H+ [extracellular space] -> alpha-D-fructopyranose [cytosol] + H+ [cytosol]

886. TRANS-RXN2T-18 (TRANS-RXN2T-18-GALACTOSE/PROTON//GALACTOSE/PROTON.35.-L2R[CCO-PM-FUNGI])
   beta-D-galactose [extracellular space] + H+ [extracellular space] -> beta-D-galactose [cytosol] + H+ [cytosol]

887. TRANS-RXN2T-18 (TRANS-RXN2T-18-ALPHA-D-GALACTOSE/PROTON//ALPHA-D-GALACTOSE/PROTON.51.-L2R[CCO-PM-FUNGI])
   alpha-D-galactose [extracellular space] + H+ [extracellular space] -> alpha-D-galactose [cytosol] + H+ [cytosol]

888. TRANS-RXN2T-18 (TRANS-RXN2T-18-N-ACETYL-D-GLUCOSAMINE-1-P/PROTON//N-ACETYL-D-GLUCOSAMINE-1-P/PROTON.69.-L2R[CCO-PM-FUNGI])
   N-acetyl-glucosamine-1-phosphate [extracellular space] + H+ [extracellular space] -> N-acetyl-glucosamine-1-phosphate [cytosol] + H+ [cytosol]

889. TRANS-RXN2T-18 (TRANS-RXN2T-18-GLYCERALD/PROTON//GLYCERALD/PROTON.35.-L2R[CCO-PM-FUNGI])
   D-glyceraldehyde [extracellular space] + H+ [extracellular space] -> D-glyceraldehyde [cytosol] + H+ [cytosol]

890. TRANS-RXN2T-18 (TRANS-RXN2T-18-DIHYDROXYACETONE/PROTON//DIHYDROXYACETONE/PROTON.49.-L2R[CCO-PM-FUNGI])
   dihydroxy-acetone [extracellular space] + H+ [extracellular space] -> dihydroxy-acetone [cytosol] + H+ [cytosol]

891. GLYCERONE-KINASE-RXN (GLYCERONE-KINASE-RXN-L2R), EC 2.7.1.29
   dihydroxy-acetone + ATP -> dihydroxyacetone phosphate + ADP + H+  (cytosol)
   Genes: dak-1 or NCU04400

892. TRANS-RXN2T-92 (TRANS-RXN2T-92-SORBITOL//SORBITOL.19.-L2R[CCO-PM-FUNGI])
   D-sorbitol [extracellular space] -> D-sorbitol [cytosol]

893. TRANS-RXN2T-91 (TRANS-RXN2T-91-GLUCONATE/PROTON//GLUCONATE/PROTON.35.-L2R[CCO-PM-FUNGI])
   D-gluconate [extracellular space] + H+ [extracellular space] -> D-gluconate [cytosol] + H+ [cytosol]
   Genes: NCU11903.5

894. RXN2T-494 (RXN2T-494-L2R), EC 1.1.1.69
   D-gluconate + NADP+ -> 5-dehydro-D-gluconate + NADPH + H+  (cytosol)
   Genes: NCU03693 or NCU04592

895. RXN2T-494 (RXN2T-494-R2L), EC 1.1.1.69
   5-dehydro-D-gluconate + NADPH + H+ -> D-gluconate + NADP+  (cytosol)
   Genes: NCU03693 or NCU04592

896. RXN2T-495 (RXN2T-495-L2R), EC 1.1.1.69
   D-gluconate + NAD+ -> 5-dehydro-D-gluconate + NADH + H+  (cytosol)
   Genes: NCU03693 or NCU04592

897. RXN2T-495 (RXN2T-495-R2L), EC 1.1.1.69
   5-dehydro-D-gluconate + NADH + H+ -> D-gluconate + NAD+  (cytosol)
   Genes: NCU03693 or NCU04592

898. TRANS-RXN2T-190 (TRANS-RXN2T-190-FUM//FUM.9.-L2R[CCO-EXTRACELLULAR])
   fumarate [extracellular space] -> fumarate [cytosol]
   Genes: NCU01514

899. TRANS-RXN2T-82 (TRANS-RXN2T-82-L2R[CCO-MIT])
   fumarate [cytosol] -> fumarate [mitochondrial lumen]
   Genes: NCU08561

900. TRANS-RXN2T-82 (TRANS-RXN2T-82-R2L[CCO-MIT])
   fumarate [mitochondrial lumen] -> fumarate [cytosol]
   Genes: NCU08561

901. TRANS-RXN2T-346 (TRANS-RXN2T-346-L2R[CCO-EXTRACELLULAR])
   propionate [extracellular space] -> propionate [cytosol]

902. TRANS-RXN2T-190 (TRANS-RXN2T-190-MAL//MAL.9.-L2R[CCO-EXTRACELLULAR])
   (S)-malate [extracellular space] -> (S)-malate [cytosol]
   Genes: NCU01514

903. RXN2T-68 (RXN2T-68-R2L[CCO-MIT])
   (S)-malate [cytosol] -> (S)-malate [mitochondrial lumen]

904. RXN2T-68 (RXN2T-68-L2R[CCO-MIT])
   (S)-malate [mitochondrial lumen] -> (S)-malate [cytosol]

905. RXN2T-68 (RXN2T-68-R2L[CCO-GLYOXYSOME])
   (S)-malate [cytosol] -> (S)-malate [glyoxysome]

906. RXN2T-68 (RXN2T-68-L2R[CCO-GLYOXYSOME])
   (S)-malate [glyoxysome] -> (S)-malate [cytosol]

907. 3.4.13.5-RXN (_3.4.13.5-RXN-ALA-GLY/WATER//L-ALPHA-ALANINE/GLY.35.-L2R[CCO-EXTRACELLULAR])
   ala-gly + H2O -> L-alanine + glycine  (extracellular space)
   Genes: NCU03290

908. TRANS-RXN2T-234 (TRANS-RXN2T-234-GLY/PROTON//GLY/PROTON.23.-L2R[CCO-EXTRACELLULAR])
   glycine [extracellular space] + H+ [extracellular space] -> glycine [cytosol] + H+ [cytosol]
   Genes: mtr

909. TRANS-RXN2T-342 (TRANS-RXN2T-342-L2R[CCO-PM-FUNGI])
   L-alanine [extracellular space] + H+ [extracellular space] -> L-alanine [cytosol] + H+ [cytosol]
   Genes: mtr or NCU05830 or NCU05776 or NCU05198

910. 3.4.13.5-RXN (_3.4.13.5-RXN-CPD-10814/WATER//GLY/PRO.25.-L2R[CCO-EXTRACELLULAR])
   glycylproline + H2O -> glycine + L-proline  (extracellular space)
   Genes: NCU03290

911. TRANS-RXN2T-11 (TRANS-RXN2T-11-L2R[CCO-PM-FUNGI])
   L-proline [extracellular space] + H+ [extracellular space] -> L-proline [cytosol] + H+ [cytosol]
   Genes: NCU00721 or NCU04468

912. RXN2T-449 (RXN2T-449-L2R), EC 1.5.1.2
   NAD+ + L-proline -> (S)-1-pyrroline-5-carboxylate + NADH + 2 H+  (cytosol)
   Genes: pro-1

913. RXN2T-448 (RXN2T-448-R2L), EC 1.5.1.2
   (S)-1-pyrroline-5-carboxylate + NADPH + 2 H+ -> NADP+ + L-proline  (cytosol)
   Genes: pro-1

914. RXN2T-449 (RXN2T-449-R2L), EC 1.5.1.2
   (S)-1-pyrroline-5-carboxylate + NADH + 2 H+ -> NAD+ + L-proline  (cytosol)
   Genes: pro-1

915. 3.4.13.5-RXN (_3.4.13.5-RXN-CPD-13390/WATER//MET/L-ALPHA-ALANINE.37.-L2R[CCO-EXTRACELLULAR])
   methionine-alanine dipeptide + H2O -> L-methionine + L-alanine  (extracellular space)
   Genes: NCU03290

916. TRANS-RXN2T-35 (TRANS-RXN2T-35-L2R[CCO-PM-FUNGI])
   L-methionine [extracellular space] + H+ [extracellular space] -> L-methionine [cytosol] + H+ [cytosol]
   Genes: NCU10675 or NCU07754 or NCU04942 or NCU02195

917. 3.4.13.5-RXN (_3.4.13.5-RXN-CPD-13393/WATER//GLY/MET.25.-L2R[CCO-EXTRACELLULAR])
   gly-met + H2O -> glycine + L-methionine  (extracellular space)
   Genes: NCU03290

918. 3.4.13.5-RXN (_3.4.13.5-RXN-CPD-13394/WATER//GLY/GLN.25.-L2R[CCO-EXTRACELLULAR])
   gly-gln + H2O -> glycine + L-glutamine  (extracellular space)
   Genes: NCU03290

919. TRANS-RXN2T-276 (TRANS-RXN2T-276-L2R[CCO-PM-FUNGI])
   L-glutamine [extracellular space] -> L-glutamine [cytosol]
   Genes: nap-1

920. TRANS-RXN2T-266 (TRANS-RXN2T-266-L2R[CCO-MIT])
   L-glutamine [cytosol] + H+ [cytosol] -> L-glutamine [mitochondrial lumen] + H+ [mitochondrial lumen]
   Genes: mtr

921. TRANS-RXN2T-49 (TRANS-RXN2T-49-GLN//GLN.9.-L2R[CCO-NUC-LUM])
   L-glutamine [cytosol] -> L-glutamine [nuclear lumen]
   Genes: nap-1

922. TRANS-RXN2T-234 (TRANS-RXN2T-234-GLN/PROTON//GLN/PROTON.23.-L2R[CCO-EXTRACELLULAR])
   L-glutamine [extracellular space] + H+ [extracellular space] -> L-glutamine [cytosol] + H+ [cytosol]
   Genes: mtr

923. 3.4.13.5-RXN (_3.4.13.5-RXN-CPD-13394/WATER//L-ALPHA-ALANINE/ASN.37.-L2R[CCO-EXTRACELLULAR])
   gly-gln + H2O -> L-alanine + L-asparagine  (extracellular space)
   Genes: NCU03290

924. TRANS-RXN2T-277 (TRANS-RXN2T-277-L2R[CCO-PM-FUNGI])
   L-asparagine [extracellular space] -> L-asparagine [cytosol]
   Genes: nap-1

925. TRANS-RXN2T-277 (TRANS-RXN2T-277-R2L[CCO-PM-FUNGI])
   L-asparagine [cytosol] -> L-asparagine [extracellular space]
   Genes: nap-1

926. 3.4.13.5-RXN (_3.4.13.5-RXN-CPD-13395/WATER//ASN/GLY.25.-L2R[CCO-EXTRACELLULAR])
   gly-asn + H2O -> L-asparagine + glycine  (extracellular space)
   Genes: NCU03290

927. 3.4.13.5-RXN (_3.4.13.5-RXN-CPD-13397/WATER//L-ALPHA-ALANINE/THR.37.-L2R[CCO-EXTRACELLULAR])
   ala-thr + H2O -> L-alanine + L-threonine  (extracellular space)
   Genes: NCU03290

928. TRANS-RXN2T-337 (TRANS-RXN2T-337-L2R[CCO-PM-FUNGI])
   L-threonine [extracellular space] + H+ [extracellular space] -> L-threonine [cytosol] + H+ [cytosol]
   Genes: mtr or NCU05830 or NCU05776 or NCU05198

929. THREODEHYD-RXN (THREODEHYD-RXN-L2R), EC 1.1.1.103
   L-threonine + NAD+ -> 2-amino-3-oxobutanoate + NADH + 2 H+  (cytosol)
   Genes: NCU00403

930. AKBLIG-RXN (AKBLIG-RXN-R2L), EC 2.3.1.29
   2-amino-3-oxobutanoate + CoA + H+ -> glycine + acetyl-CoA  (cytosol)
   Genes: NCU00447

931. 3.4.13.5-RXN (_3.4.13.5-RXN-CPD-13398/WATER//LEU/L-ALPHA-ALANINE.37.-L2R[CCO-EXTRACELLULAR])
   ala-leu + H2O -> L-leucine + L-alanine  (extracellular space)
   Genes: NCU03290

932. TRANS-RXN2T-341 (TRANS-RXN2T-341-L2R[CCO-PM-FUNGI])
   L-leucine [extracellular space] + H+ [extracellular space] -> L-leucine [cytosol] + H+ [cytosol]
   Genes: mtr or NCU05830 or NCU05776 or NCU05198

933. 3.4.13.5-RXN (_3.4.13.5-RXN-CPD-13401/WATER//HIS/L-ALPHA-ALANINE.37.-L2R[CCO-EXTRACELLULAR])
   ala-his + H2O -> L-histidine + L-alanine  (extracellular space)
   Genes: NCU03290

934. TRANS-RXN2T-14 (TRANS-RXN2T-14-HIS/PROTON//HIS/PROTON.23.-L2R[CCO-PM-FUNGI])
   L-histidine [extracellular space] + H+ [extracellular space] -> L-histidine [cytosol] + H+ [cytosol]
   Genes: NCU05830 or mtr or NCU05776 or NCU05198

935. RXN-8001 (RXN-8001-R2L), EC 1.1.1.23
   L-histidine + 2 NADH + 3 H+ -> histidinol + 2 NAD+ + H2O  (cytosol)
   Genes: his-3

936. RXN-8001 (RXN-8001-L2R), EC 1.1.1.23
   histidinol + 2 NAD+ + H2O -> L-histidine + 2 NADH + 3 H+  (cytosol)
   Genes: his-3

937. TRANS-RXN2T-139 (TRANS-RXN2T-139-HIS/PROTON//HIS/PROTON.23.-L2R[CCO-VAC-MEM])
   L-histidine [cytosol] + H+ [vacuolar lumen] -> L-histidine [vacuolar lumen] + H+ [cytosol]
   Genes: NCU06231

938. 3.4.13.5-RXN (_3.4.13.5-RXN-CPD-13403/WATER//GLN/L-ALPHA-ALANINE.37.-L2R[CCO-EXTRACELLULAR])
   ala-gln + H2O -> L-glutamine + L-alanine  (extracellular space)
   Genes: NCU03290

939. 3.4.13.5-RXN (_3.4.13.5-RXN-CPD-13404/WATER//L-ALPHA-ALANINE/L-ASPARTATE.45.-L2R[CCO-EXTRACELLULAR])
   ala-asp + H2O -> L-alanine + L-aspartate  (extracellular space)
   Genes: NCU03290

940. TRANS-RXN2T-14 (TRANS-RXN2T-14-L-ASPARTATE/PROTON//L-ASPARTATE/PROTON.39.-L2R[CCO-PM-FUNGI])
   L-aspartate [extracellular space] + H+ [extracellular space] -> L-aspartate [cytosol] + H+ [cytosol]
   Genes: NCU05830 or mtr or NCU05776 or NCU05198

941. TRANS-RXN2T-49 (TRANS-RXN2T-49-L-ASPARTATE//L-ASPARTATE.25.-L2R[CCO-NUC-LUM])
   L-aspartate [cytosol] -> L-aspartate [nuclear lumen]
   Genes: nap-1

942. 3.4.13.5-RXN (_3.4.13.5-RXN-CPD-13406/WATER//GLY/L-ASPARTATE.33.-L2R[CCO-EXTRACELLULAR])
   gly-asp + H2O -> glycine + L-aspartate  (extracellular space)
   Genes: NCU03290

943. 3.4.13.5-RXN (_3.4.13.5-RXN-CPD-210/WATER//ARG/TYR.23.-L2R[CCO-EXTRACELLULAR])
   L-tyrosyl-L-arginine + H2O -> L-arginine + L-tyrosine  (extracellular space)
   Genes: NCU03290

944. TRANS-RXN2T-57 (TRANS-RXN2T-57-L2R[CCO-PM-FUNGI])
   L-arginine [extracellular space] + H+ [cytosol] -> L-arginine [cytosol] + H+ [extracellular space]
   Genes: NCU06231 or pmb

945. TRANS-RXN2T-57 (TRANS-RXN2T-57-L2R[CCO-VAC-MEM])
   L-arginine [cytosol] + H+ [vacuolar lumen] -> L-arginine [vacuolar lumen] + H+ [cytosol]
   Genes: NCU06231 or pmb

946. TRANS-RXN2T-335 (TRANS-RXN2T-335-L2R[CCO-PM-FUNGI])
   L-tyrosine [extracellular space] + H+ [extracellular space] -> L-tyrosine [cytosol] + H+ [cytosol]
   Genes: mtr or NCU05830 or NCU05776 or NCU05198

947. RXN2T-450 (RXN2T-450-L2R), EC 1.4.3.2
   L-tyrosine + H2O + oxygen -> 4-hydroxyphenylpyruvate + hydrogen peroxide + ammonia + H+  (cytosol)
   Genes: lao or NCU01106

948. 3.4.13.5-RXN (_3.4.13.5-RXN-CPD-3569/WATER//GLT/GLY.24.-L2R[CCO-EXTRACELLULAR])
   glycyl-L-glutamate + H2O -> L-glutamate + glycine  (extracellular space)
   Genes: NCU03290

949. TRANS-RXN2T-275 (TRANS-RXN2T-275-L2R[CCO-PM-FUNGI])
   L-glutamate [extracellular space] -> L-glutamate [cytosol]
   Genes: nap-1

950. RXN-6102 (RXN-6102-L2R), EC 6.3.2.17
   L-glutamate + ATP + tetrahydrofolate -> ADP + phosphate + tetrahydrofolate-L-glutamate + H+  (cytosol)
   Genes: NCU01337 or NCU00893 or met-6

951. RXN-6102 (RXN-6102-R2L), EC 6.3.2.17
   ADP + phosphate + tetrahydrofolate-L-glutamate + H+ -> L-glutamate + ATP + tetrahydrofolate  (cytosol)
   Genes: NCU01337 or NCU00893 or met-6

952. GLUTRACE-RXN (GLUTRACE-RXN-L2R), EC 5.1.1.3
   L-glutamate -> D-glutamate  (cytosol)
   Genes: NCU07170

953. GLUTRACE-RXN (GLUTRACE-RXN-R2L), EC 5.1.1.3
   D-glutamate -> L-glutamate  (cytosol)
   Genes: NCU07170

954. TRANS-RXN2T-275 (TRANS-RXN2T-275-L2R[CCO-MIT])
   L-glutamate [cytosol] -> L-glutamate [mitochondrial lumen]
   Genes: nap-1

955. TRANS-RXN2T-275 (TRANS-RXN2T-275-R2L[CCO-MIT])
   L-glutamate [mitochondrial lumen] -> L-glutamate [cytosol]
   Genes: nap-1

956. TRANS-RXN2T-275 (TRANS-RXN2T-275-R2L[CCO-PM-FUNGI])
   L-glutamate [cytosol] -> L-glutamate [extracellular space]
   Genes: nap-1

957. 3.4.13.5-RXN (_3.4.13.5-RXN-CPD0-1445/WATER//GLT/L-ALPHA-ALANINE.37.-L2R[CCO-EXTRACELLULAR])
   L-Ala-L-Glu + H2O -> L-glutamate + L-alanine  (extracellular space)
   Genes: NCU03290

958. 3.4.13.5-RXN (_3.4.13.5-RXN-GLYCYLGLYCINE/WATER//GLY/GLY.29.-L2R[CCO-EXTRACELLULAR])
   glycylglycine + H2O -> glycine + glycine  (extracellular space)
   Genes: NCU03290

959. TRANS-RXN2T-49 (TRANS-RXN2T-49-CARBAMYUL-L-ASPARTATE//CARBAMYUL-L-ASPARTATE.45.-R2L[CCO-NUC-LUM])
   N-carbamoyl-L-aspartate [nuclear lumen] -> N-carbamoyl-L-aspartate [cytosol]
   Genes: nap-1

960. TRANS-RXN2T-218 (TRANS-RXN2T-218-R2L[CCO-NUC-LUM])
   H2O [cytosol] -> H2O [nuclear lumen]
   Genes: NCU08052 (can also be spontaneous)

961. TRANS-RXN2T-49 (TRANS-RXN2T-49-GLT//GLT.9.-R2L[CCO-NUC-LUM])
   L-glutamate [nuclear lumen] -> L-glutamate [cytosol]
   Genes: nap-1

962. TRANS-RXN2T-157 (TRANS-RXN2T-157-L2R[CCO-NUC-LUM])
   phosphate [nuclear lumen] -> phosphate [cytosol]
   Genes: NCU07465 or NCU05390

963. TRANS-RXN2T-225 (TRANS-RXN2T-225-L2R[CCO-NUC-LUM])
   ADP [nuclear lumen] + ATP [cytosol] + H+ [nuclear lumen] -> ADP [cytosol] + ATP [nuclear lumen] + H+ [cytosol]
   Genes: aac

964. TRANS-RXN2T-236 (TRANS-RXN2T-236-L2R[CCO-NUC-LUM])
   H+ [nuclear lumen] -> H+ [cytosol]
   Genes: NCU00227 (can also be spontaneous)

965. TRANS-RXN2T-280 (TRANS-RXN2T-280-L2R[CCO-NUC-LUM])
   ATP [cytosol] -> ATP [nuclear lumen]
   Genes: rgf3 or rgf1 or NCU07578 or NCU00316 or cdc24

966. AMP-DEPHOSPHORYLATION-RXN (AMP-DEPHOSPHORYLATION-RXN-L2R), EC 3.1.3.5
   AMP + H2O -> adenosine + phosphate  (cytosol)
   Genes: NCU04743

967. 3.2.1.91-RXN-L2R[CCO-EXTRACELLULAR] (_3.2.1.91-RXN-L2R[CCO-EXTRACELLULAR])
   a cellodextrin + 2 H2O -> 2 cellobiose  (extracellular space)

968. CARBOXY-CISCIS-MUCONATE-CYCLASE-RXN (CARBOXY-CISCIS-MUCONATE-CYCLASE-RXN-L2R), EC 5.5.1.5
   3-carboxy-2,5-dihydro-5-oxofuran-2-acetate -> 3-carboxy-cis,cis-muconate + H+  (cytosol)
   Genes: cmc

969. CARBOXY-CISCIS-MUCONATE-CYCLASE-RXN (CARBOXY-CISCIS-MUCONATE-CYCLASE-RXN-R2L), EC 5.5.1.5
   3-carboxy-cis,cis-muconate + H+ -> 3-carboxy-2,5-dihydro-5-oxofuran-2-acetate  (cytosol)
   Genes: cmc

970. ACETOACETATE--COA-LIGASE-RXN (ACETOACETATE--COA-LIGASE-RXN-L2R), EC 6.2.1.16
   acetoacetate + ATP + CoA -> acetoacetyl-CoA + diphosphate + AMP  (cytosol)
   Genes: NCU00446 or NCU01378

971. RXNI-2 (RXNI-2-R2L), EC 2.8.3.5
   succinate + acetoacetyl-CoA -> succinyl-CoA + acetoacetate  (cytosol)
   Genes: NCU06881 or NCU08145

972. RXNI-2 (RXNI-2-L2R), EC 2.8.3.5
   succinyl-CoA + acetoacetate -> succinate + acetoacetyl-CoA  (cytosol)
   Genes: NCU06881 or NCU08145

973. SUCCINYL-COA-HYDROLASE-RXN (SUCCINYL-COA-HYDROLASE-RXN-R2L), EC 3.1.2.3
   succinate + CoA + H+ -> succinyl-CoA + H2O  (cytosol)
   Genes: NCU00580

974. SUCCINYL-COA-HYDROLASE-RXN (SUCCINYL-COA-HYDROLASE-RXN-L2R), EC 3.1.2.3
   succinyl-CoA + H2O -> succinate + CoA + H+  (cytosol)
   Genes: NCU00580

975. TRANS-RXN2T-83 (TRANS-RXN2T-83-L2R[CCO-MIT])
   succinate [cytosol] -> succinate [mitochondrial lumen]
   Genes: NCU08561

976. TRANS-RXN2T-83 (TRANS-RXN2T-83-R2L[CCO-MIT])
   succinate [mitochondrial lumen] -> succinate [cytosol]
   Genes: NCU08561

977. TRANS-RXN2T-83 (TRANS-RXN2T-83-L2R[CCO-GLYOXYSOME])
   succinate [cytosol] -> succinate [glyoxysome]
   Genes: NCU08561

978. TRANS-RXN2T-83 (TRANS-RXN2T-83-R2L[CCO-GLYOXYSOME])
   succinate [glyoxysome] -> succinate [cytosol]
   Genes: NCU08561

979. TRANS-RXN2T-262 (TRANS-RXN2T-262-L2R[CCO-MIT]), EC 1.3.5.1
   succinate [mitochondrial lumen] + ubiquinone-9 [cytosol] -> ubiquinol-9 [cytosol] + fumarate [mitochondrial lumen]
   Genes: tca-10 and tca-12 and tca-11 and tca-13

980. TRANS-RXN2T-263 (TRANS-RXN2T-263-L2R[CCO-MIT]), EC 1.3.5.1
   succinate [mitochondrial lumen] + ubiquinone-8 [cytosol] -> ubiquinol-8 [cytosol] + fumarate [mitochondrial lumen]
   Genes: tca-10 and tca-12 and tca-11 and tca-13

981. TRANS-RXN2T-264 (TRANS-RXN2T-264-L2R[CCO-MIT]), EC 1.3.5.1
   succinate [mitochondrial lumen] + ubiquinone-6 [cytosol] -> ubiquinol-6 [cytosol] + fumarate [mitochondrial lumen]
   Genes: tca-10 and tca-12 and tca-11 and tca-13

982. 3-HYDROXYBUTYRATE-DEHYDROGENASE-RXN (_3-HYDROXYBUTYRATE-DEHYDROGENASE-RXN-R2L), EC 1.1.1.30
   NADH + acetoacetate + H+ -> NAD+ + (R)-3-hydroxybutanoate  (cytosol)
   Genes: NCU02922 or NCU01904 or oar1

983. 3-HYDROXYBUTYRATE-DEHYDROGENASE-RXN (_3-HYDROXYBUTYRATE-DEHYDROGENASE-RXN-L2R), EC 1.1.1.30
   NAD+ + (R)-3-hydroxybutanoate -> NADH + acetoacetate + H+  (cytosol)
   Genes: NCU02922 or NCU01904 or oar1

984. DCMP-DEAMINASE-RXN (DCMP-DEAMINASE-RXN-L2R), EC 3.5.4.12
   dCMP + H2O -> ammonia + dUMP  (cytosol)
   Genes: NCU06673

985. RXN2T-149 (RXN2T-149-R2L), EC 3.6.1.6
   dUMP + phosphate + H+ -> dUDP + H2O  (cytosol)
   Genes: NCU08027

986. RXN2T-149 (RXN2T-149-L2R), EC 3.6.1.6
   dUDP + H2O -> dUMP + phosphate + H+  (cytosol)
   Genes: NCU08027

987. TRANS-RXN2T-295 (TRANS-RXN2T-295-L2R[CCO-GLYOXYSOME])
   dUMP [cytosol] -> dUMP [glyoxysome]
   Genes: NCU07578

988. TRANS-RXN2T-295 (TRANS-RXN2T-295-R2L[CCO-GLYOXYSOME])
   dUMP [glyoxysome] -> dUMP [cytosol]
   Genes: NCU07578

989. TRANS-RXN2T-295 (TRANS-RXN2T-295-L2R[CCO-MIT])
   dUMP [cytosol] -> dUMP [mitochondrial lumen]
   Genes: rgf3 or rgf1 or NCU07578 or NCU00316 or cdc24

990. TRANS-RXN2T-295 (TRANS-RXN2T-295-R2L[CCO-MIT])
   dUMP [mitochondrial lumen] -> dUMP [cytosol]
   Genes: rgf3 or rgf1 or NCU07578 or NCU00316 or cdc24

991. TRANS-RXN2T-298 (TRANS-RXN2T-298-L2R[CCO-GLYOXYSOME])
   dUDP [cytosol] -> dUDP [glyoxysome]
   Genes: NCU07578

992. TRANS-RXN2T-298 (TRANS-RXN2T-298-R2L[CCO-GLYOXYSOME])
   dUDP [glyoxysome] -> dUDP [cytosol]
   Genes: NCU07578

993. TRANS-RXN2T-298 (TRANS-RXN2T-298-L2R[CCO-MIT])
   dUDP [cytosol] -> dUDP [mitochondrial lumen]
   Genes: rgf3 or rgf1 or NCU07578 or NCU00316 or cdc24

994. TRANS-RXN2T-298 (TRANS-RXN2T-298-R2L[CCO-MIT])
   dUDP [mitochondrial lumen] -> dUDP [cytosol]
   Genes: rgf3 or rgf1 or NCU07578 or NCU00316 or cdc24

995. ALLYSINE-DEHYDROG-RXN (ALLYSINE-DEHYDROG-RXN-L2R), EC 1.2.1.31
   2-aminoadipate-6-semialdehyde + NAD+ + H2O -> 2-aminoadipate + NADH + H+  (cytosol)
   Genes: lys-3

996. ALLYSINE-DEHYDROG-RXN (ALLYSINE-DEHYDROG-RXN-R2L), EC 1.2.1.31
   2-aminoadipate + NADH + H+ -> 2-aminoadipate-6-semialdehyde + NAD+ + H2O  (cytosol)
   Genes: lys-3

997. RXN2T-464 (RXN2T-464-L2R), EC 1.2.1.31
   NADP+ + 2-aminoadipate-6-semialdehyde + H2O -> NADPH + 2-aminoadipate + H+  (cytosol)
   Genes: lys-3

998. RXN2T-461 (RXN2T-461-R2L), EC 1.2.1.31
   NADPH + 2-aminoadipate + H+ -> NADP+ + delta1-piperideine-6-carboxylate + 2 H2O  (cytosol)
   Genes: lys-3

999. RXN2T-464 (RXN2T-464-R2L), EC 1.2.1.31
   NADPH + 2-aminoadipate + H+ -> NADP+ + 2-aminoadipate-6-semialdehyde + H2O  (cytosol)
   Genes: lys-3

1000. AMINO-CARBOXYMUCONATE-SEMIALDEHYDE-RXN (AMINO-CARBOXYMUCONATE-SEMIALDEHYDE-RXN-L2R), EC 4.1.1.45
   aminocarboxymuconate semialdehyde + H+ -> 2-aminomuconate semialdehyde + CO2  (cytosol)
   Genes: NCU09844 or NCU06058 or NCU06417

1001. AMINO-CARBOXYMUCONATE-SEMIALDEHYDE-RXN (AMINO-CARBOXYMUCONATE-SEMIALDEHYDE-RXN-R2L), EC 4.1.1.45
   2-aminomuconate semialdehyde + CO2 -> aminocarboxymuconate semialdehyde + H+  (cytosol)
   Genes: NCU09844 or NCU06058 or NCU06417

1002. HEMEOSYN-RXN (HEMEOSYN-RXN-L2R), EC 2.5.1.-
   protoheme IX + (2E,6E)-farnesyl diphosphate + H2O -> heme o + diphosphate  (cytosol)
   Genes: NCU06141

1003. HEMEOSYN-RXN (HEMEOSYN-RXN-R2L), EC 2.5.1.-
   heme o + diphosphate -> protoheme IX + (2E,6E)-farnesyl diphosphate + H2O  (cytosol)
   Genes: NCU06141

1004. GSAAMINOTRANS-RXN (GSAAMINOTRANS-RXN-L2R), EC 5.4.3.8
   glutamate-1-semialdehyde -> 5-amino-levulinate  (cytosol)
   Genes: NCU09304

1005. GSAAMINOTRANS-RXN (GSAAMINOTRANS-RXN-R2L), EC 5.4.3.8
   5-amino-levulinate -> glutamate-1-semialdehyde  (cytosol)
   Genes: NCU09304

1006. TRANS-RXN2T-154 (TRANS-RXN2T-154-L2R[CCO-MIT])
   2-oxoglutarate [mitochondrial lumen] -> 2-oxoglutarate [cytosol]
   Genes: NCU04837

1007. TRANS-RXN2T-191 (TRANS-RXN2T-191-L2R[CCO-MIT])
   citrate [mitochondrial lumen] + 2-oxoglutarate [cytosol] -> citrate [cytosol] + 2-oxoglutarate [mitochondrial lumen]
   Genes: NCU01689

1008. TRANS-RXN2T-191 (TRANS-RXN2T-191-R2L[CCO-MIT])
   citrate [cytosol] + 2-oxoglutarate [mitochondrial lumen] -> citrate [mitochondrial lumen] + 2-oxoglutarate [cytosol]
   Genes: NCU01689

1009. TRANS-RXN2T-265 (TRANS-RXN2T-265-L2R[CCO-MIT])
   D-threo-isocitrate [cytosol] + citrate [mitochondrial lumen] -> D-threo-isocitrate [mitochondrial lumen] + citrate [cytosol]
   Genes: NCU05075

1010. TRANS-RXN2T-265 (TRANS-RXN2T-265-R2L[CCO-GLYOXYSOME])
   D-threo-isocitrate [glyoxysome] + citrate [cytosol] -> D-threo-isocitrate [cytosol] + citrate [glyoxysome]
   Genes: NCU05075

1011. TRANS-RXN2T-265 (TRANS-RXN2T-265-L2R[CCO-GLYOXYSOME])
   D-threo-isocitrate [cytosol] + citrate [glyoxysome] -> D-threo-isocitrate [glyoxysome] + citrate [cytosol]
   Genes: NCU05075

1012. TRANS-RXN2T-265 (TRANS-RXN2T-265-R2L[CCO-MIT])
   D-threo-isocitrate [mitochondrial lumen] + citrate [cytosol] -> D-threo-isocitrate [cytosol] + citrate [mitochondrial lumen]
   Genes: NCU05075

1013. RNAComposition
   0.54 CTP + 0.58 GTP + 0.47 UTP + 0.41 ATP -> Ribonucleotides  (cytosol)

1014. HYDROXYMETHYLGLUTARYL-COA-HYDROLASE-RXN (HYDROXYMETHYLGLUTARYL-COA-HYDROLASE-RXN-L2R), EC 3.1.2.5
   (S)-3-hydroxy-3-methylglutaryl-CoA + H2O -> 3-hydroxy-3-methylglutarate + CoA + H+  (cytosol)

1015. HYDROXYMETHYLGLUTARYL-COA-HYDROLASE-RXN (HYDROXYMETHYLGLUTARYL-COA-HYDROLASE-RXN-R2L), EC 3.1.2.5
   3-hydroxy-3-methylglutarate + CoA + H+ -> (S)-3-hydroxy-3-methylglutaryl-CoA + H2O  (cytosol)

1016. TRANS-RXN2T-260 (TRANS-RXN2T-260-L2R[CCO-EXTRACELLULAR])
   ethanol [cytosol] -> ethanol [extracellular space]
   Genes: none (spontaneous)

1017. TRANS-RXN2T-260 (TRANS-RXN2T-260-R2L[CCO-EXTRACELLULAR])
   ethanol [extracellular space] -> ethanol [cytosol]
   Genes: none (spontaneous)

1018. TRANS-RXN2T-261 (TRANS-RXN2T-261-L2R[CCO-EXTRACELLULAR])
   xylitol -> xylitol  (extracellular space)
   Genes: none (spontaneous)

1019. TRANS-RXN2T-261 (TRANS-RXN2T-261-R2L[CCO-EXTRACELLULAR])
   xylitol -> xylitol  (extracellular space)
   Genes: none (spontaneous)

1020. RXN2T-108 (RXN2T-108-L2R), EC 1.3.3.6
   palmitoyl-CoA + oxygen -> hydrogen peroxide + trans-hexadec-2-enoyl-CoA  (cytosol)

1021. RXN2T-455 (RXN2T-455-R2L), EC 1.3.1.38
   NADPH + trans-hexadec-2-enoyl-CoA + H+ -> NADP+ + palmitoyl-CoA  (cytosol)
   Genes: NCU00655

1022. RXN2T-140 (RXN2T-140-L2R), EC 3.6.1.15
   UTP + H2O -> UDP + phosphate + H+  (cytosol)
   Genes: NCU01612 or NCU05802 or NCU01441 or NCU03808 or NCU06318 or NCU02728 or NCU08928 or NCU01143

1023. RXN2T-141 (RXN2T-141-L2R), EC 3.6.1.15
   CTP + H2O -> CDP + phosphate + H+  (cytosol)
   Genes: NCU01612 or NCU05802 or NCU01441 or NCU03808 or NCU06318 or NCU02728 or NCU08928 or NCU01143

1024. RXN2T-142 (RXN2T-142-L2R), EC 3.6.1.15
   dTTP + H2O -> dTDP + phosphate + H+  (cytosol)
   Genes: NCU01612 or NCU05802 or NCU01441 or NCU03808 or NCU06318 or NCU02728 or NCU08928 or NCU01143

1025. RXN2T-158 (RXN2T-158-L2R), EC 3.6.1.6
   dTDP + H2O -> dTMP + phosphate + H+  (cytosol)
   Genes: NCU08027

1026. RXN2T-158 (RXN2T-158-R2L), EC 3.6.1.6
   dTMP + phosphate + H+ -> dTDP + H2O  (cytosol)
   Genes: NCU08027

1027. TRANS-RXN2T-297 (TRANS-RXN2T-297-L2R[CCO-GLYOXYSOME])
   dTDP [cytosol] -> dTDP [glyoxysome]
   Genes: NCU07578

1028. TRANS-RXN2T-297 (TRANS-RXN2T-297-R2L[CCO-GLYOXYSOME])
   dTDP [glyoxysome] -> dTDP [cytosol]
   Genes: NCU07578

1029. TRANS-RXN2T-297 (TRANS-RXN2T-297-L2R[CCO-MIT])
   dTDP [cytosol] -> dTDP [mitochondrial lumen]
   Genes: rgf3 or rgf1 or NCU07578 or NCU00316 or cdc24

1030. TRANS-RXN2T-297 (TRANS-RXN2T-297-R2L[CCO-MIT])
   dTDP [mitochondrial lumen] -> dTDP [cytosol]
   Genes: rgf3 or rgf1 or NCU07578 or NCU00316 or cdc24

1031. TRANS-RXN2T-294 (TRANS-RXN2T-294-L2R[CCO-GLYOXYSOME])
   dTMP [cytosol] -> dTMP [glyoxysome]
   Genes: NCU07578

1032. TRANS-RXN2T-294 (TRANS-RXN2T-294-R2L[CCO-GLYOXYSOME])
   dTMP [glyoxysome] -> dTMP [cytosol]
   Genes: NCU07578

1033. TRANS-RXN2T-294 (TRANS-RXN2T-294-L2R[CCO-MIT])
   dTMP [cytosol] -> dTMP [mitochondrial lumen]
   Genes: rgf3 or rgf1 or NCU07578 or NCU00316 or cdc24

1034. TRANS-RXN2T-294 (TRANS-RXN2T-294-R2L[CCO-MIT])
   dTMP [mitochondrial lumen] -> dTMP [cytosol]
   Genes: rgf3 or rgf1 or NCU07578 or NCU00316 or cdc24

1035. RXN2T-143 (RXN2T-143-L2R), EC 3.6.1.15
   dUTP + H2O -> dUDP + phosphate + H+  (cytosol)
   Genes: NCU01612 or NCU05802 or NCU01441 or NCU03808 or NCU06318 or NCU02728 or NCU08928 or NCU01143

1036. RXN2T-144 (RXN2T-144-L2R), EC 3.6.1.15
   dCTP + H2O -> dCDP + phosphate + H+  (cytosol)
   Genes: NCU01612 or NCU05802 or NCU01441 or NCU03808 or NCU06318 or NCU02728 or NCU08928 or NCU01143

1037. RXN2T-150 (RXN2T-150-L2R), EC 3.6.1.6
   dCDP + H2O -> dCMP + phosphate + H+  (cytosol)
   Genes: NCU08027

1038. RXN2T-150 (RXN2T-150-R2L), EC 3.6.1.6
   dCMP + phosphate + H+ -> dCDP + H2O  (cytosol)
   Genes: NCU08027

1039. TRANS-RXN2T-300 (TRANS-RXN2T-300-L2R[CCO-GLYOXYSOME])
   dCDP [cytosol] -> dCDP [glyoxysome]
   Genes: NCU07578

1040. TRANS-RXN2T-300 (TRANS-RXN2T-300-R2L[CCO-GLYOXYSOME])
   dCDP [glyoxysome] -> dCDP [cytosol]
   Genes: NCU07578

1041. TRANS-RXN2T-300 (TRANS-RXN2T-300-L2R[CCO-MIT])
   dCDP [cytosol] -> dCDP [mitochondrial lumen]
   Genes: rgf3 or rgf1 or NCU07578 or NCU00316 or cdc24

1042. TRANS-RXN2T-300 (TRANS-RXN2T-300-R2L[CCO-MIT])
   dCDP [mitochondrial lumen] -> dCDP [cytosol]
   Genes: rgf3 or rgf1 or NCU07578 or NCU00316 or cdc24

1043. TRANS-RXN2T-296 (TRANS-RXN2T-296-L2R[CCO-GLYOXYSOME])
   dCMP [cytosol] -> dCMP [glyoxysome]
   Genes: NCU07578

1044. TRANS-RXN2T-296 (TRANS-RXN2T-296-R2L[CCO-GLYOXYSOME])
   dCMP [glyoxysome] -> dCMP [cytosol]
   Genes: NCU07578

1045. TRANS-RXN2T-296 (TRANS-RXN2T-296-L2R[CCO-MIT])
   dCMP [cytosol] -> dCMP [mitochondrial lumen]
   Genes: rgf3 or rgf1 or NCU07578 or NCU00316 or cdc24

1046. TRANS-RXN2T-296 (TRANS-RXN2T-296-R2L[CCO-MIT])
   dCMP [mitochondrial lumen] -> dCMP [cytosol]
   Genes: rgf3 or rgf1 or NCU07578 or NCU00316 or cdc24

1047. RXN2T-145 (RXN2T-145-L2R), EC 3.6.1.15
   dATP + H2O -> 2'-deoxyadenosine-5'-diphosphate + phosphate + H+  (cytosol)
   Genes: NCU01612 or NCU05802 or NCU01441 or NCU03808 or NCU06318 or NCU02728 or NCU08928 or NCU01143

1048. TRANS-RXN2T-301 (TRANS-RXN2T-301-L2R[CCO-GLYOXYSOME])
   2'-deoxyadenosine-5'-diphosphate [cytosol] -> 2'-deoxyadenosine-5'-diphosphate [glyoxysome]
   Genes: NCU07578

1049. TRANS-RXN2T-301 (TRANS-RXN2T-301-R2L[CCO-GLYOXYSOME])
   2'-deoxyadenosine-5'-diphosphate [glyoxysome] -> 2'-deoxyadenosine-5'-diphosphate [cytosol]
   Genes: NCU07578

1050. TRANS-RXN2T-301 (TRANS-RXN2T-301-L2R[CCO-MIT])
   2'-deoxyadenosine-5'-diphosphate [cytosol] -> 2'-deoxyadenosine-5'-diphosphate [mitochondrial lumen]
   Genes: rgf3 or rgf1 or NCU07578 or NCU00316 or cdc24

1051. TRANS-RXN2T-301 (TRANS-RXN2T-301-R2L[CCO-MIT])
   2'-deoxyadenosine-5'-diphosphate [mitochondrial lumen] -> 2'-deoxyadenosine-5'-diphosphate [cytosol]
   Genes: rgf3 or rgf1 or NCU07578 or NCU00316 or cdc24

1052. TRANS-RXN2T-278 (TRANS-RXN2T-278-L2R[CCO-GLYOXYSOME])
   UTP [cytosol] -> UTP [glyoxysome]
   Genes: NCU07578

1053. TRANS-RXN2T-278 (TRANS-RXN2T-278-R2L[CCO-GLYOXYSOME])
   UTP [glyoxysome] -> UTP [cytosol]
   Genes: NCU07578

1054. TRANS-RXN2T-278 (TRANS-RXN2T-278-L2R[CCO-MIT])
   UTP [cytosol] -> UTP [mitochondrial lumen]
   Genes: rgf3 or rgf1 or NCU07578 or NCU00316 or cdc24

1055. TRANS-RXN2T-278 (TRANS-RXN2T-278-R2L[CCO-MIT])
   UTP [mitochondrial lumen] -> UTP [cytosol]
   Genes: rgf3 or rgf1 or NCU07578 or NCU00316 or cdc24

1056. TRANS-RXN2T-279 (TRANS-RXN2T-279-L2R[CCO-GLYOXYSOME])
   CTP [cytosol] -> CTP [glyoxysome]
   Genes: NCU07578

1057. TRANS-RXN2T-279 (TRANS-RXN2T-279-R2L[CCO-GLYOXYSOME])
   CTP [glyoxysome] -> CTP [cytosol]
   Genes: NCU07578

1058. TRANS-RXN2T-279 (TRANS-RXN2T-279-L2R[CCO-MIT])
   CTP [cytosol] -> CTP [mitochondrial lumen]
   Genes: rgf3 or rgf1 or NCU07578 or NCU00316 or cdc24

1059. TRANS-RXN2T-279 (TRANS-RXN2T-279-R2L[CCO-MIT])
   CTP [mitochondrial lumen] -> CTP [cytosol]
   Genes: rgf3 or rgf1 or NCU07578 or NCU00316 or cdc24

1060. TRANS-RXN2T-289 (TRANS-RXN2T-289-L2R[CCO-GLYOXYSOME])
   dTTP [cytosol] -> dTTP [glyoxysome]
   Genes: NCU07578

1061. TRANS-RXN2T-289 (TRANS-RXN2T-289-R2L[CCO-GLYOXYSOME])
   dTTP [glyoxysome] -> dTTP [cytosol]
   Genes: NCU07578

1062. TRANS-RXN2T-289 (TRANS-RXN2T-289-L2R[CCO-MIT])
   dTTP [cytosol] -> dTTP [mitochondrial lumen]
   Genes: rgf3 or rgf1 or NCU07578 or NCU00316 or cdc24

1063. TRANS-RXN2T-289 (TRANS-RXN2T-289-R2L[CCO-MIT])
   dTTP [mitochondrial lumen] -> dTTP [cytosol]
   Genes: rgf3 or rgf1 or NCU07578 or NCU00316 or cdc24

1064. TRANS-RXN2T-290 (TRANS-RXN2T-290-L2R[CCO-GLYOXYSOME])
   dUTP [cytosol] -> dUTP [glyoxysome]
   Genes: NCU07578

1065. TRANS-RXN2T-290 (TRANS-RXN2T-290-R2L[CCO-GLYOXYSOME])
   dUTP [glyoxysome] -> dUTP [cytosol]
   Genes: NCU07578

1066. TRANS-RXN2T-290 (TRANS-RXN2T-290-L2R[CCO-MIT])
   dUTP [cytosol] -> dUTP [mitochondrial lumen]
   Genes: rgf3 or rgf1 or NCU07578 or NCU00316 or cdc24

1067. TRANS-RXN2T-290 (TRANS-RXN2T-290-R2L[CCO-MIT])
   dUTP [mitochondrial lumen] -> dUTP [cytosol]
   Genes: rgf3 or rgf1 or NCU07578 or NCU00316 or cdc24

1068. TRANS-RXN2T-292 (TRANS-RXN2T-292-L2R[CCO-GLYOXYSOME])
   dCTP [cytosol] -> dCTP [glyoxysome]
   Genes: NCU07578

1069. TRANS-RXN2T-292 (TRANS-RXN2T-292-R2L[CCO-GLYOXYSOME])
   dCTP [glyoxysome] -> dCTP [cytosol]
   Genes: NCU07578

1070. TRANS-RXN2T-292 (TRANS-RXN2T-292-L2R[CCO-MIT])
   dCTP [cytosol] -> dCTP [mitochondrial lumen]
   Genes: rgf3 or rgf1 or NCU07578 or NCU00316 or cdc24

1071. TRANS-RXN2T-292 (TRANS-RXN2T-292-R2L[CCO-MIT])
   dCTP [mitochondrial lumen] -> dCTP [cytosol]
   Genes: rgf3 or rgf1 or NCU07578 or NCU00316 or cdc24

1072. TRANS-RXN2T-293 (TRANS-RXN2T-293-L2R[CCO-GLYOXYSOME])
   dATP [cytosol] -> dATP [glyoxysome]
   Genes: NCU07578

1073. TRANS-RXN2T-293 (TRANS-RXN2T-293-R2L[CCO-GLYOXYSOME])
   dATP [glyoxysome] -> dATP [cytosol]
   Genes: NCU07578

1074. TRANS-RXN2T-293 (TRANS-RXN2T-293-L2R[CCO-MIT])
   dATP [cytosol] -> dATP [mitochondrial lumen]
   Genes: rgf3 or rgf1 or NCU07578 or NCU00316 or cdc24

1075. TRANS-RXN2T-293 (TRANS-RXN2T-293-R2L[CCO-MIT])
   dATP [mitochondrial lumen] -> dATP [cytosol]
   Genes: rgf3 or rgf1 or NCU07578 or NCU00316 or cdc24

1076. TRANS-RXN2T-308 (TRANS-RXN2T-308-L2R[CCO-GLYOXYSOME])
   behenate [cytosol] -> behenate [glyoxysome]
   Genes: NCU06032

1077. TRANS-RXN2T-308 (TRANS-RXN2T-308-R2L[CCO-GLYOXYSOME])
   behenate [glyoxysome] -> behenate [cytosol]
   Genes: NCU06032

1078. TRANS-RXN2T-312 (TRANS-RXN2T-312-L2R[CCO-GLYOXYSOME])
   18-hydroxylinoleate [cytosol] -> 18-hydroxylinoleate [glyoxysome]
   Genes: NCU06032

1079. TRANS-RXN2T-312 (TRANS-RXN2T-312-R2L[CCO-GLYOXYSOME])
   18-hydroxylinoleate [glyoxysome] -> 18-hydroxylinoleate [cytosol]
   Genes: NCU06032

1080. TRANS-RXN2T-314 (TRANS-RXN2T-314-L2R[CCO-GLYOXYSOME])
   omega-hydroxy behenate [cytosol] -> omega-hydroxy behenate [glyoxysome]
   Genes: NCU06032

1081. TRANS-RXN2T-314 (TRANS-RXN2T-314-R2L[CCO-GLYOXYSOME])
   omega-hydroxy behenate [glyoxysome] -> omega-hydroxy behenate [cytosol]
   Genes: NCU06032

1082. TRANS-RXN2T-315 (TRANS-RXN2T-315-L2R[CCO-GLYOXYSOME])
   18-hydroxyoleate [cytosol] -> 18-hydroxyoleate [glyoxysome]
   Genes: NCU06032

1083. TRANS-RXN2T-315 (TRANS-RXN2T-315-R2L[CCO-GLYOXYSOME])
   18-hydroxyoleate [glyoxysome] -> 18-hydroxyoleate [cytosol]
   Genes: NCU06032

1084. TRANS-RXN2T-316 (TRANS-RXN2T-316-L2R[CCO-GLYOXYSOME])
   16-hydroxypalmitate [cytosol] -> 16-hydroxypalmitate [glyoxysome]
   Genes: NCU06032

1085. TRANS-RXN2T-316 (TRANS-RXN2T-316-R2L[CCO-GLYOXYSOME])
   16-hydroxypalmitate [glyoxysome] -> 16-hydroxypalmitate [cytosol]
   Genes: NCU06032

1086. TRANS-RXN2T-317 (TRANS-RXN2T-317-L2R[CCO-GLYOXYSOME])
   16-oxo-palmitate [cytosol] -> 16-oxo-palmitate [glyoxysome]
   Genes: NCU06032

1087. TRANS-RXN2T-317 (TRANS-RXN2T-317-R2L[CCO-GLYOXYSOME])
   16-oxo-palmitate [glyoxysome] -> 16-oxo-palmitate [cytosol]
   Genes: NCU06032

1088. TRANS-RXN2T-318 (TRANS-RXN2T-318-L2R[CCO-GLYOXYSOME])
   18-oxo-oleate [cytosol] -> 18-oxo-oleate [glyoxysome]
   Genes: NCU06032

1089. TRANS-RXN2T-318 (TRANS-RXN2T-318-R2L[CCO-GLYOXYSOME])
   18-oxo-oleate [glyoxysome] -> 18-oxo-oleate [cytosol]
   Genes: NCU06032

1090. TRANS-RXN2T-327 (TRANS-RXN2T-327-L2R[CCO-GLYOXYSOME])
   arachidonate [cytosol] -> arachidonate [glyoxysome]
   Genes: NCU06032

1091. TRANS-RXN2T-327 (TRANS-RXN2T-327-R2L[CCO-GLYOXYSOME])
   arachidonate [glyoxysome] -> arachidonate [cytosol]
   Genes: NCU06032

1092. TRANS-RXN2T-330 (TRANS-RXN2T-330-L2R[CCO-GLYOXYSOME])
   13(S)-hydroperoxyoctadeca-9,11-dienoate [cytosol] -> 13(S)-hydroperoxyoctadeca-9,11-dienoate [glyoxysome]
   Genes: NCU06032

1093. TRANS-RXN2T-330 (TRANS-RXN2T-330-R2L[CCO-GLYOXYSOME])
   13(S)-hydroperoxyoctadeca-9,11-dienoate [glyoxysome] -> 13(S)-hydroperoxyoctadeca-9,11-dienoate [cytosol]
   Genes: NCU06032

1094. TRANS-RXN2T-347 (TRANS-RXN2T-347-L2R[CCO-EXTRACELLULAR])
   spermidine [extracellular space] + H+ [cytosol] -> spermidine [cytosol] + H+ [extracellular space]

1095. TRANS-RXN2T-347 (TRANS-RXN2T-347-R2L[CCO-EXTRACELLULAR])
   spermidine [cytosol] + H+ [extracellular space] -> spermidine [extracellular space] + H+ [cytosol]

1096. TRANS-RXN2T-347 (TRANS-RXN2T-347-L2R[CCO-VAC-MEM])
   spermidine [cytosol] + H+ [vacuolar lumen] -> spermidine [vacuolar lumen] + H+ [cytosol]

1097. TRANS-RXN2T-347 (TRANS-RXN2T-347-R2L[CCO-VAC-MEM])
   spermidine [vacuolar lumen] + H+ [cytosol] -> spermidine [cytosol] + H+ [vacuolar lumen]